Arginine and proline metabolism in Rickettsia prowazekii str. NMRC Madrid E
Subsystem of 1290427.3 (emmamglass/PATHGENN), a genome-scale metabolic model of Rickettsia prowazekii str. NMRC Madrid E. It holds 3 reactions and 4 genes.
The model file names no subsystems; reactions are grouped by the subsystem or pathway that their identifiers have in BiGG, VMH, KEGG or MetaCyc, so a group may be only a fragment of its pathway.
Gene identifiers with a prefix, such as ecf:ECH74115_1940, appear to be sequence matches in KEGG and can belong to other species.

1. 4-(Glutamylamino)butanoate amidohydrolase (rxn05128_c), EC 3.5.1.94
   gamma-Glutamyl-GABA + H2O ⇌ GABA + L-Glutamate  (cytosol)
   Genes: ecf:ECH74115_1940

2. L-erythro-4-Hydroxyglutamate:2-oxoglutarate aminotransferase (rxn32253_c), EC 2.6.1.1, 2.6.1.23
   (2S,4R)-2-amino-4-hydroxypentanedioate + 2-Oxoglutarate ⇌ (2R)-2-hydroxy-4-oxopentanedioate + L-Glutamate  (cytosol)
   Genes: rpr:RP091

3. 4-Guanidinobutanamide amidohydrolase (rxn38142_c), EC 3.5.1.4
   4-Guanidinobutanamide + H2O → 4-Guanidinobutanoate + NH3  (cytosol)
   Genes: vei:Veis_0353 or lagg:B0E33_10030

Genes: ecf:ECH74115_1940, vei:Veis_0353, lagg:B0E33_10030, rpr:RP091